Path2Models BMID000000142643: Arginine and proline metabolism
Organism: Nostoc sp. (strain ATCC 29411 / PCC 7524)
35 reactions and 29 genes.
The model assigns no subsystems; reactions are grouped by the KEGG pathway of their KEGG reaction, so a group may be only a fragment of its pathway. Arrows are two-way because the pipeline did not curate directions.

reaction | equation | compartment | EC | gene rule | PMID
MNXR782_i: 2-(Nomega-L-arginino)succinate arginine-lyase (fumarate-forming) | L-argininium(1+) + fumarate(2-) <-> (N(omega)-L-arginino)succinate(1-) | intracellular | 4.3.2.1 | Nos7524_4859 | -
MNXR783_i: L-Citrulline:L-aspartate ligase (AMP-forming) | H(+) + diphosphate(3-) + AMP + (N(omega)-L-arginino)succinate(1-) <-> L-citrulline zwitterion + ATP + L-aspartate(1-) | intracellular | 6.3.4.5 | Nos7524_0207 | -
MNXR3940_i: Carbamoyl-phosphate:L-ornithine carbamoyltransferase | H(+) + L-citrulline zwitterion + phosphate <-> L-ornithinium(1+) + carbamoyl phosphate(2-) | intracellular | 2.1.3.3 | Nos7524_2597 | -
MNXR33559_i: N2-Acetyl-L-ornithine:L-glutamate N-acetyltransferase | L-ornithinium(1+) + N-acetyl-L-glutamate(2-) <-> N(2)-acetyl-L-ornithine zwitterion + L-glutamate | intracellular | 2.3.1.35 | Nos7524_2293 | -
MNXR437_i: N2-Acetyl-L-ornithine amidohydrolase | H2O + N(2)-acetyl-L-ornithine zwitterion <-> L-ornithinium(1+) + acetate | intracellular | 3.5.1.14, 3.5.1.16 | Nos7524_2293 | -
MNXR32818_i: L-glutamate:NAD+ oxidoreductase (deaminating) | H2O + NAD(+) + L-glutamate <-> H(+) + NADH(2-) + NH4(+) + 2-oxoglutarate | intracellular | 1.4.1.2, 1.4.1.3, 1.4.1.4 | Nos7524_0769 or Nos7524_3500 or Nos7524_4807 | -
MNXR33333_i: L-Glutamate:NADP+ oxidoreductase (deaminating) | H2O + NADP(+) + L-glutamate <-> H(+) + NH4(+) + 2-oxoglutarate + NADPH | intracellular | 1.4.1.13, 1.4.1.2, 1.4.1.3, 1.4.1.4 | Nos7524_0769 or Nos7524_3500 or Nos7524_4807 | -
MNXR59766_i: L-erythro-4-hydroxyglutamate:2-oxoglutarate aminotransferase | 2-oxoglutarate + 4-hydroxy-L-glutamate(1-) <-> L-glutamate + D-4-hydroxy-2-oxoglutarate | intracellular | 2.6.1.1, 2.6.1.23 | Nos7524_4807 | -
MNXR56317_i: D-4-Hydroxy-2-oxoglutarate glyoxylate-lyase | pyruvate + glyoxylate <-> D-4-hydroxy-2-oxoglutarate | intracellular | 4.1.1.3, 4.1.2.14, 4.1.3.16 | Nos7524_0229 | -
MNXR59767_i: D-Aspartate:2-oxoglutarate aminotransferase | 4-hydroxy-L-glutamate(1-) + oxaloacetate <-> D-4-hydroxy-2-oxoglutarate + D-aspartate(1-) | intracellular | 2.6.1.21 | Nos7524_4807 | -
MNXR32767_i: L-Glutamate:ammonia ligase (ADP-forming) | H(+) + L-glutamine zwitterion + ADP + phosphate <-> NH4(+) + ATP + L-glutamate | intracellular | 6.3.1.2 | Nos7524_4137 or Nos7524_1031 or Nos7524_4536 | -
MNXR32746_i: L-Glutamine amidohydrolase | H2O + L-glutamine zwitterion <-> NH4(+) + L-glutamate | intracellular | 1.4.1.13, 1.4.7.1, 3.5.1.2, 3.5.1.38, 4.3.3.6, 6.3.5.4, 6.3.5.5 | Nos7524_1031 or Nos7524_4536 or Nos7524_4137 | -
MNXR32068_i: (S)-1-pyrroline-5-carboxylate:NAD+ oxidoreductase | 2 H2O + (S)-1-pyrroline-5-carboxylate + NAD(+) <-> H(+) + NADH(2-) + L-glutamate | intracellular | 1.5.1.-, 1.5.1.12 | Nos7524_4187 | -
MNXR32829_i: (S)-1-pyrroline-5-carboxylate:NADP+ oxidoreductase | 2 H2O + (S)-1-pyrroline-5-carboxylate + NADP(+) <-> H(+) + NADPH + L-glutamate | intracellular | 1.5.1.12 | Nos7524_4187 | -
MNXR30582_i: acetyl-CoA:L-glutamate N-acetyltransferase | H(+) + CoA + N-acetyl-L-glutamate(2-) <-> acetyl-CoA(4-) + L-glutamate | intracellular | 2.1.4.1, 2.3.1.1 | Nos7524_0682 or Nos7524_2293 | -
MNXR32297_i: L-Glutamate 5-semialdehyde:NAD+ oxidoreductase | H2O + L-glutamic 5-semialdehyde zwitterion + NAD(+) <-> 2 H(+) + NADH(2-) + L-glutamate | intracellular | 1.5.1.12 | Nos7524_4187 | -
MNXR32778_i: ATP:L-glutamate 5-phosphotransferase | ATP + L-glutamate <-> L-gamma-glutamyl phosphate(2-) + ADP | intracellular | 2.7.2.11 | Nos7524_4374 | -
MNXR2454_i: L-glutamate-5-semialdehyde:NADP+ 5-oxidoreductase (phosphorylating) | H(+) + L-gamma-glutamyl phosphate(2-) + NADPH <-> L-glutamic 5-semialdehyde zwitterion + NADP(+) + phosphate | intracellular | 1.2.1.41 | Nos7524_0672 or Nos7524_4766 | -
MNXR571_i: N-acetyl-L-glutamate-5-semialdehyde:NADP+ 5-oxidoreductase (phosphrylating) | H(+) + N-acetyl-L-gamma-glutamyl phosphate(3-) + NADPH <-> 2-acetamido-5-oxopentanoate + NADP(+) + phosphate | intracellular | 1.2.1.38 | Nos7524_5145 or Nos7524_5222 | -
MNXR55820_i: L-Proline:NADP+ 5-oxidoreductase | 2 H(+) + (S)-1-pyrroline-5-carboxylate + NADPH <-> L-proline + NADP(+) | intracellular | 1.5.1.2 | Nos7524_3453 or Nos7524_4187 | -
MNXR3012_i: trans-4-Hydroxy-L-proline:NADP+ 5-oxidoreductase | H(+) + H(+) + NADPH + 1-pyrroline-3-hydroxy-5-carboxylate <-> NADP(+) + trans-4-hydroxy-L-proline zwitterion | intracellular | 1.5.1.12, 1.5.1.2 | Nos7524_3453 | -
MNXR3011_i: trans-4-Hydroxy-L-proline:NAD+ 5-oxidoreductase | H(+) + H(+) + NADH(2-) + 1-pyrroline-3-hydroxy-5-carboxylate <-> NAD(+) + trans-4-hydroxy-L-proline zwitterion | intracellular | 1.5.1.12, 1.5.1.2 | Nos7524_3453 | -
MNXR59472_i: trans-4-Hydroxy-L-proline:(acceptor) oxidoreductase | H(+) + FADH2 + 1-pyrroline-3-hydroxy-5-carboxylate <-> trans-4-hydroxy-L-proline zwitterion + FAD | intracellular | 1.5.-.-, 1.5.1.12, 1.5.99.8 | Nos7524_3453 | -
MNXR4062_i: L-Proline:NAD+ 5-oxidoreductase | H(+) + H(+) + NADH(2-) + (S)-1-pyrroline-5-carboxylate <-> L-proline + NAD(+) | intracellular | 1.5.1.2, 1.5.99.8 | Nos7524_3453 or Nos7524_4187 | -
MNXR26532_i: L-1-Pyrroline-3-hydroxy-5-carboxylate:NAD+ oxidoreductase | 2 H2O + NAD(+) + 1-pyrroline-3-hydroxy-5-carboxylate <-> H(+) + NADH(2-) + 4-hydroxy-L-glutamate(1-) | intracellular | 1.5.1.-, 1.5.1.12 | Nos7524_4187 | -
MNXR26535_i: L-1-Pyrroline-3-hydroxy-5-carboxylate:NADP+ oxidoreductase | 2 H2O + NADP(+) + 1-pyrroline-3-hydroxy-5-carboxylate <-> H(+) + 4-hydroxy-L-glutamate(1-) + NADPH | intracellular | 1.5.1.12 | Nos7524_4187 | -
MNXR54919_i: L-erythro-4-Hydroxyglutamate:NAD+ oxidoreductase | H2O + L-4-hydroxyglutamate semialdehyde + NAD(+) <-> 2 H(+) + NADH(2-) + 4-hydroxy-L-glutamate(1-) | intracellular | 1.5.1.12, 1.5.99.8 | Nos7524_4187 | -
MNXR56693_i: L-proline:(acceptor) oxidoreductase | H(+) + AH2 + (S)-1-pyrroline-5-carboxylate <-> L-proline + an oxidized electron acceptor | intracellular | 1.5.99.8 | Nos7524_4187 or Nos7524_3453 | -
MNXR59113_i: R00135 | H2O + a peptide <-> L-proline + a peptide | intracellular | 3.4.11.5 | Nos7524_5062 | -
MNXR5297_i: Urea amidohydrolase | 2 H(+) + urea + H2O <-> CO(2) + 2 NH4(+) | intracellular | 3.5.1.5 | Nos7524_1594 or Nos7524_1595 or Nos7524_1597 | -
MNXR778_i: L-arginine carboxy-lyase (agmatine-forming) | H(+) + L-argininium(1+) <-> CO(2) + agmatinium(2+) | intracellular | 4.1.1.19 | Nos7524_3355 | -
MNXR558_i: Agmatine amidinohydrolase | H2O + agmatinium(2+) <-> urea + putrescine | intracellular | 3.5.3.11 | Nos7524_3257 | -
MNXR55041_i: 4-Guanidinobutanamide amidohydrolase | H2O + 4-guanidiniumylbutanamide(1+) <-> 4-guanidinobutanoic acid zwitterion + NH4(+) | intracellular | 3.5.1.4 | Nos7524_3348 | -
MNXR382_i: ATP:N-acetyl-L-glutamate 5-phosphotransferase | ATP + N-acetyl-L-glutamate(2-) <-> N-acetyl-L-gamma-glutamyl phosphate(3-) + ADP | intracellular | 2.7.2.8 | Nos7524_0783 | -
MNXR6028_i: Creatinine amidohydrolase | creatinine + H2O <-> creatine zwitterion | intracellular | 3.5.2.10 | Nos7524_0765 or Nos7524_2436 | -

Genes: Nos7524_1594, Nos7524_1595, Nos7524_1597, Nos7524_0207, Nos7524_4859, Nos7524_0769, Nos7524_3500, Nos7524_4807, Nos7524_4137, Nos7524_1031, Nos7524_4536, Nos7524_4187, Nos7524_2597, Nos7524_0682, Nos7524_2293, Nos7524_0783, Nos7524_5145, Nos7524_5222, Nos7524_3453, Nos7524_5062, Nos7524_0229, Nos7524_3348, Nos7524_3355, Nos7524_3257, Nos7524_4374, Nos7524_0672, Nos7524_4766, Nos7524_0765, Nos7524_2436